One subsystem of Path2Models BMID000000142824, a genome-scale metabolic model of Neisseria meningitidis serogroup B (strain M01-240149): 4 reactions and 7 genes.
The model assigns no subsystems; reactions are grouped by the KEGG pathway of their KEGG reaction, so a group may be only a fragment of its pathway. Arrows are two-way because the pipeline did not curate directions.

1. dTDP-6-deoxy-L-talose:NADP+ 4-oxidoreductase, EC 1.1.1.133, 1.1.1.134
   H(+) + dTDP-4-dehydro-6-deoxy-L-mannose(2-) + NADPH <-> NADP(+) + dTDP-6-deoxy-beta-L-mannose  (intracellular)
   Genes: NMBM01240149_1332

2. dTDP-4-dehydro-6-deoxy-D-glucose 3,5-epimerase, EC 5.1.3.13
   dTDP-4-dehydro-6-deoxy-L-mannose(2-) <-> dTDP-4-dehydro-6-deoxy-alpha-D-glucose  (intracellular)
   Genes: NMBM01240149_0060 or NMBM01240149_0080

3. dTDPglucose 4,6-hydro-lyase, EC 4.2.1.46
   H2O + dTDP-4-dehydro-6-deoxy-alpha-D-glucose <-> dTDP-alpha-D-glucose  (intracellular)
   Genes: NMBM01240149_0062 or NMBM01240149_0078

4. dTTP:alpha-D-glucose-1-phosphate thymidylyltransferase, EC 2.7.7.24, 2.7.7.33
   H(+) + diphosphate(3-) + dTDP-alpha-D-glucose <-> H(+) + dTTP(3-) + alpha-D-glucose 1-phosphate(2-)  (intracellular)
   Genes: NMBM01240149_0061 or NMBM01240149_0079

Subsystem: Polyketide sugar unit biosynthesis